Ubiquinone and other terpenoid-quinone biosynthesis in Proteus mirabilis HI4320
Subsystem of AGORA2 Proteus mirabilis HI4320, a genome-scale metabolic model of Proteus mirabilis HI4320, version 2.01. It holds 24 reactions and 18 genes.
Reactions are grouped by the subsystem they have in other AGORA2 strains.

- 2-Octaprenyl-3-methyl-6-methoxy-1,4-benzoquinone + NADPH + O2 => H2O + NADP+ + 2-Octaprenyl-3-methyl-5-hydroxy-6-methoxy-1,4-benzoquinone in the cytoplasm. oxidoreductase (EC 1.14.13.-), encoded by 529507.6.437_16.peg. MetaNetX MNXR60025.
- S-Adenosyl-L-methionine + 2-Octaprenyl-3-methyl-5-hydroxy-6-methoxy-1,4-benzoquinone <=> S-Adenosyl-L-homocysteine + Ubiquinone-8 in the cytoplasm. 3-demethylubiquinone-9 3-o-methyltransferase (EC 2.1.1.64), encoded by 529507.6.1683_11.peg or 529507.6.1683_11.peg or 529507.6.792_11.peg or 529507.6.792_11.peg. MetaNetX MNXR85363.
- 2-Demethylmenaquinone 8 + S-Adenosyl-L-methionine <=> S-Adenosyl-L-homocysteine + H+ + Menaquinone 8 in the cytoplasm. S-adenosylmethione:2-demthylmenaquinone methyltransferase (menaquinone 8), encoded by 529507.6.3456.peg. MetaNetX MNXR68360.
- 2-Demethylmenaquinol 8 + S-Adenosyl-L-methionine => S-Adenosyl-L-homocysteine + H+ + Menaquinol 8 in the cytoplasm. S-adenosylmethione:2-demthylmenaquinole methyltransferase (menaquinone 8) (EC 2.1.1.163), no gene assigned. MetaNetX MNXR710.
- chorismate => 4-hydroxybenzoate + Pyruvate in the cytoplasm. Chorismate pyruvate lyase (EC 4.1.3.40), encoded by 529507.6.2682_1.peg. MetaNetX MNXR1161.
- 4-hydroxybenzoate + all-trans-Octaprenyl diphosphate => 3-Octaprenyl-4-hydroxybenzoate + Diphosphate in the cytoplasm. Hydroxybenzoate octaprenyltransferase (EC 2.5.1.39), encoded by 529507.6.2681_4.peg. MetaNetX MNXR55621.
- 3-Octaprenyl-4-hydroxybenzoate + H+ => 2-Octaprenylphenol + CO2 in the cytoplasm. Octaprenyl-hydroxybenzoate decarboxylase (EC 4.1.1.-), encoded by 529507.6.3466_6.peg. MetaNetX MNXR3978.
- 2-Octaprenylphenol + H+ + NADPH + O2 => 2-Octaprenyl-6-hydroxyphenol + H2O + NADP+ in the cytoplasm. R04987 (EC 1.14.13.-), encoded by 529507.6.1973.peg. MetaNetX MNXR15867.
- 2-Octaprenyl-6-hydroxyphenol + S-Adenosyl-L-methionine => 2-Octaprenyl-6-methoxyphenol + S-Adenosyl-L-homocysteine + H+ in the cytoplasm. 2-octaprenyl-6-hydroxyphenol methylase (EC 2.1.1.222, 2.1.1.64), encoded by 529507.6.1683_11.peg or 529507.6.1683_11.peg or 529507.6.792_11.peg or 529507.6.792_11.peg. MetaNetX MNXR3953.
- 2-Octaprenyl-6-methoxyphenol + O2 => 2-Octaprenyl-6-methoxy-1,4-benzoquinone + H2O in the cytoplasm. 2-octaprenyl-6-methoxyphenol hydroxylase (EC 1.14.13.-), encoded by 529507.6.1974.peg. MetaNetX MNXR80794.
- 2-Octaprenyl-6-methoxyphenol + 2 ATP + 3 H2O + NAD+ => 2-Octaprenyl-6-methoxy-1,4-benzoquinol + 2 ADP + 3 H+ + NADH + 2 phosphate in the cytoplasm. 2-octaprenyl-6-methoxyphenol hydroxylase (anaerobic) (EC 1.14.13.-), no gene assigned.
- 2-Octaprenyl-6-methoxy-1,4-benzoquinol + S-Adenosyl-L-methionine => 2-Octaprenyl-3-methyl-6-methoxy- 1,4-benzoquinol + S-Adenosyl-L-homocysteine + H+ in the cytoplasm. 2-Octaprenyl-6-methoxy-benzoquinol methylase (EC 2.1.1.201), no gene assigned. MetaNetX MNXR69584.
- 2-Octaprenyl-3-methyl-6-methoxy- 1,4-benzoquinol + 2 ATP + 3 H2O + NAD+ => 2-Octaprenyl-3-methyl-5-hydroxy-6-methoxy-1,4-benzoquinol + 2 ADP + 3 H+ + NADH + 2 phosphate in the cytoplasm. 2-Octaprenyl-3-methyl-6-methoxy-1,4-benzoquinol hydroxylase (anaerobic) (EC 1.14.13.-), no gene assigned. MetaNetX MNXR69587.
- 2-Octaprenyl-3-methyl-5-hydroxy-6-methoxy-1,4-benzoquinol + S-Adenosyl-L-methionine => S-Adenosyl-L-homocysteine + H+ + Ubiquinol-8 in the cytoplasm. 3-Dimethylubiquinonol 3-methyltransferase (EC 2.1.1.64), no gene assigned. MetaNetX MNXR1632.
- 2-Octaprenylphenol + 2 ATP + 3 H2O + NAD+ => 2-Octaprenyl-6-hydroxyphenol + 2 ADP + 3 H+ + NADH + 2 phosphate in the cytoplasm. 2-Octaprenylphenol hydroxylase (anaerobic), no gene assigned. MetaNetX MNXR3981.
- chorismate <=> Isochorismate in the cytoplasm. isochorismate synthase (EC 5.4.99.6), encoded by 529507.6.1696.peg. MetaNetX MNXR3070.
- 2-Oxoglutarate + H+ + Isochorismate => 2-Succinyl-5-enolpyruvyl-6-hydroxy-3-cyclohexene-1-carboxylate + CO2 in the cytoplasm. 2-succinyl-5-enolpyruvyl-6-hydroxy-3-cyclohexene-1-carboxylic-acid synthase (EC 2.2.1.9), encoded by 529507.6.1695.peg. MetaNetX MNXR57284.
- 2-Succinyl-5-enolpyruvyl-6-hydroxy-3-cyclohexene-1-carboxylate => 2-Succinyl-6-hydroxy-2,4-cyclohexadiene-1-carboxylate + Pyruvate in the cytoplasm. 2-succinyl-6-hydroxy-2,4-cyclohexadiene-1-carboxylate synthase (EC 4.2.99.20), encoded by 529507.6.1694.peg. MetaNetX MNXR57288.
- 2-Succinyl-6-hydroxy-2,4-cyclohexadiene-1-carboxylate => H2O + o-Succinylbenzoate in the cytoplasm. O-succinylbenzoate-CoA synthase (EC 4.2.1.-), encoded by 529507.6.1692.peg. MetaNetX MNXR4945.
- ATP + CoA + o-Succinylbenzoate => AMP + Diphosphate + O-Succinylbenzoyl-CoA in the cytoplasm. o-succinylbenzoate-CoA ligase (EC 6.2.1.26), encoded by 529507.6.1691.peg. MetaNetX MNXR4944.
- H+ + O-Succinylbenzoyl-CoA => 1,4-Dihydroxy-2-naphthoyl-CoA + H2O in the cytoplasm. 1,4-dihydroxy-2-naphthoyl-CoA synthase, encoded by menB [PMI_RS08555].
- 1,4-Dihydroxy-2-naphthoyl-CoA + H2O => CoA + 1,4-Dihydroxy-2-naphthoate + H+ in the cytoplasm. 1,4-dihydroxy-2-naphthoyl-CoA hydrolase, encoded by 529507.6.1367.peg.
- 1,4-Dihydroxy-2-naphthoate + all-trans-Octaprenyl diphosphate => 2-Demethylmenaquinone 8 + CO2 + H+ + Diphosphate in the cytoplasm. 1,4-dihydroxy-2-naphthoate octaprenyltransferase, encoded by 529507.6.3141.peg.
- O-Succinylbenzoyl-CoA => CoA + 1,4-Dihydroxy-2-naphthoate in the cytoplasm. naphthoate synthase (EC 4.1.3.36), encoded by 529507.6.1693.peg. MetaNetX MNXR3857.

Genes: 529507.6.437_16.peg, 529507.6.1974.peg, 529507.6.3456.peg, 529507.6.2682_1.peg, 529507.6.3141.peg, menB, 529507.6.1683_11.peg, 529507.6.792_11.peg, 529507.6.2681_4.peg, 529507.6.1696.peg, 529507.6.1367.peg, 529507.6.1973.peg, 529507.6.1693.peg, 529507.6.3466_6.peg, 529507.6.1695.peg, 529507.6.1694.peg, 529507.6.1691.peg, 529507.6.1692.peg